AGORA 1.03 Lachnospiraceae bacterium sp. 5_1_63FAA: Urea cycle
Organism: Lachnospiraceae bacterium sp. 5_1_63FAA
5 reactions and 5 genes.

reaction | equation | compartment | EC | gene rule | PMID
ACGS: N-acetylglutamate synthase | Acetyl-CoA + L-glutamate(1-) => N-acetyl-L-glutamate(2-) + CoA + H+ | cytosol | 2.3.1.1 | 658089.3.peg.2792 | -
AGPR: N-acetyl-g-glutamyl-phosphate reductase | 2-acetamido-5-oxopentanoate + NADP+ + phosphate <=> N-acetyl-L-gamma-glutamyl phosphate(3-) + H+ + NADPH | cytosol | 1.2.1.38 | 658089.3.peg.2793 | -
G5SADs: L-Glutamate 5-Semialdehyde Dehydratase (Spontaneous) | L-Glutamate 5-semialdehyde => 1-Pyrroline-5-carboxylate + H2O + H+ | cytosol | - | - | -
OCBT: ornithine carbamoyltransferase | Carbamoyl phosphate + Ornithine <=> L-citrulline + H+ + phosphate | cytosol | 2.1.3.3 | 658089.3.peg.2928 | -
ORNDC: Ornithine Decarboxylase | H+ + Ornithine => CO2 + Putrescine | cytosol | 4.1.1.17 | 658089.3.peg.2750 and 658089.3.peg.2751 | -